A KEGG organism pathway
Organism: Paenibacillus polymyxa SQR-21 (Prokaryotes > Bacteria > Bacilli > Paenibacillus)
The steps and any description are KEGG's general ones. This genome's genes are matched to them by orthology.

Reaction sequence 1:
1. Acetyl-[acyl-carrier protein] + Malonyl-[acyl-carrier protein] => Acetoacetyl-[acp]. Acetyl-[acyl-carrier protein] + Malonyl-[acyl-carrier protein] <=> Acetoacetyl-[acp] + CO2 + Acyl-carrier protein (R04355, EC 2.3.1.179). Catalysed by 3-oxoacyl-[acyl-carrier-protein] synthase II: fabB (PPSQR21_000810), PPSQR21_018270, PPSQR21_019290, PPSQR21_031820.
2. Acetoacetyl-[acp] => (3R)-3-Hydroxybutanoyl-[acyl-carrier protein]. (3R)-3-Hydroxybutanoyl-[acyl-carrier protein] + NADP+ <=> Acetoacetyl-[acp] + NADPH + H+ (R04533, EC 1.1.1.100). Catalysed by 3-oxoacyl-[acyl-carrier protein] reductase: PPSQR21_009050, PPSQR21_019270, PPSQR21_020340, PPSQR21_026490, PPSQR21_041450, PPSQR21_050240, PPSQR21_050280.
3. (3R)-3-Hydroxybutanoyl-[acyl-carrier protein] => But-2-enoyl-[acyl-carrier protein]. (3R)-3-Hydroxybutanoyl-[acyl-carrier protein] <=> But-2-enoyl-[acyl-carrier protein] + H2O (R04428, EC 4.2.1.59). Catalysed by 3-hydroxyacyl-[acyl-carrier-protein] dehydratase: fabA (PPSQR21_000820), PPSQR21_046910.
4. But-2-enoyl-[acyl-carrier protein] => Butyryl-[acp]. Butyryl-[acp] + NAD+ <=> But-2-enoyl-[acyl-carrier protein] + NADH + H+ (R04429, EC 1.3.1.9). Catalysed by enoyl-[acyl-carrier protein] reductase I: fabI (PPSQR21_000770); enoyl-[acyl-carrier protein] reductase / trans-2-enoyl-CoA reductase (NAD+): PPSQR21_017360, PPSQR21_037240; enoyl-[acyl-carrier protein] reductase II: PPSQR21_005170. Alternatively: Butyryl-[acp] + NADP+ <=> But-2-enoyl-[acyl-carrier protein] + NADPH + H+ (R04430, EC 1.3.1.10). Catalysed by enoyl-[acyl-carrier protein] reductase I: fabI.
5. Butyryl-[acp] + Malonyl-[acyl-carrier protein] => 3-Oxohexanoyl-[acp]. Butyryl-[acp] + Malonyl-[acyl-carrier protein] <=> 3-Oxohexanoyl-[acp] + CO2 + Acyl-carrier protein (R04952, EC 2.3.1.179). Catalysed by 3-oxoacyl-[acyl-carrier-protein] synthase II: fabB, PPSQR21_018270, PPSQR21_019290, PPSQR21_031820.
6. 3-Oxohexanoyl-[acp] => (3R)-3-Hydroxyhexanoyl-[acyl-carrier protein]. (3R)-3-Hydroxyhexanoyl-[acyl-carrier protein] + NADP+ <=> 3-Oxohexanoyl-[acp] + NADPH + H+ (R04953, EC 1.1.1.100). Catalysed by 3-oxoacyl-[acyl-carrier protein] reductase: PPSQR21_009050, PPSQR21_019270, PPSQR21_020340, PPSQR21_026490, PPSQR21_041450, PPSQR21_050240, PPSQR21_050280.
7. (3R)-3-Hydroxyhexanoyl-[acyl-carrier protein] => trans-Hex-2-enoyl-[acp]. (3R)-3-Hydroxyhexanoyl-[acyl-carrier protein] <=> trans-Hex-2-enoyl-[acp] + H2O (R04954, EC 4.2.1.59). Catalysed by 3-hydroxyacyl-[acyl-carrier-protein] dehydratase: fabA, PPSQR21_046910.
8. trans-Hex-2-enoyl-[acp] => Hexanoyl-[acp]. Hexanoyl-[acp] + NAD+ <=> trans-Hex-2-enoyl-[acp] + NADH + H+ (R04955, EC 1.3.1.9). Catalysed by enoyl-[acyl-carrier protein] reductase I: fabI; enoyl-[acyl-carrier protein] reductase / trans-2-enoyl-CoA reductase (NAD+): PPSQR21_017360, PPSQR21_037240; enoyl-[acyl-carrier protein] reductase II: PPSQR21_005170. Alternatively: Hexanoyl-[acp] + NADP+ <=> trans-Hex-2-enoyl-[acp] + NADPH + H+ (R04956, EC 1.3.1.10). Catalysed by enoyl-[acyl-carrier protein] reductase I: fabI.
9. Hexanoyl-[acp] + Malonyl-[acyl-carrier protein] => 3-Oxooctanoyl-[acp]. Hexanoyl-[acp] + Malonyl-[acyl-carrier protein] <=> 3-Oxooctanoyl-[acp] + CO2 + Acyl-carrier protein (R04957, EC 2.3.1.179). Catalysed by 3-oxoacyl-[acyl-carrier-protein] synthase II: fabB, PPSQR21_018270, PPSQR21_019290, PPSQR21_031820.
10. 3-Oxooctanoyl-[acp] => (3R)-3-Hydroxyoctanoyl-[acyl-carrier protein]. (3R)-3-Hydroxyoctanoyl-[acyl-carrier protein] + NADP+ <=> 3-Oxooctanoyl-[acp] + NADPH + H+ (R04536, EC 1.1.1.100). Catalysed by 3-oxoacyl-[acyl-carrier protein] reductase: PPSQR21_009050, PPSQR21_019270, PPSQR21_020340, PPSQR21_026490, PPSQR21_041450, PPSQR21_050240, PPSQR21_050280.
11. (3R)-3-Hydroxyoctanoyl-[acyl-carrier protein] => trans-Oct-2-enoyl-[acp]. (3R)-3-Hydroxyoctanoyl-[acyl-carrier protein] <=> trans-Oct-2-enoyl-[acp] + H2O (R04537, EC 4.2.1.59). Catalysed by 3-hydroxyacyl-[acyl-carrier-protein] dehydratase: fabA, PPSQR21_046910.
12. trans-Oct-2-enoyl-[acp] => Octanoyl-[acp]. Octanoyl-[acp] + NAD+ <=> trans-Oct-2-enoyl-[acp] + NADH + H+ (R04958, EC 1.3.1.9). Catalysed by enoyl-[acyl-carrier protein] reductase I: fabI; enoyl-[acyl-carrier protein] reductase / trans-2-enoyl-CoA reductase (NAD+): PPSQR21_017360, PPSQR21_037240; enoyl-[acyl-carrier protein] reductase II: PPSQR21_005170. Alternatively: Octanoyl-[acp] + NADP+ <=> trans-Oct-2-enoyl-[acp] + NADPH + H+ (R04959, EC 1.3.1.10). Catalysed by enoyl-[acyl-carrier protein] reductase I: fabI.
13. Octanoyl-[acp] + Malonyl-[acyl-carrier protein] => 3-Oxodecanoyl-[acp]. Octanoyl-[acp] + Malonyl-[acyl-carrier protein] <=> 3-Oxodecanoyl-[acp] + CO2 + Acyl-carrier protein (R04960, EC 2.3.1.179). Catalysed by 3-oxoacyl-[acyl-carrier-protein] synthase II: fabB, PPSQR21_018270, PPSQR21_019290, PPSQR21_031820.
14. 3-Oxodecanoyl-[acp] => (3R)-3-Hydroxydecanoyl-[acyl-carrier protein]. (3R)-3-Hydroxydecanoyl-[acyl-carrier protein] + NADP+ <=> 3-Oxodecanoyl-[acp] + NADPH (R04534, EC 1.1.1.100). Catalysed by 3-oxoacyl-[acyl-carrier protein] reductase: PPSQR21_009050, PPSQR21_019270, PPSQR21_020340, PPSQR21_026490, PPSQR21_041450, PPSQR21_050240, PPSQR21_050280.
15. (3R)-3-Hydroxydecanoyl-[acyl-carrier protein] => trans-Dec-2-enoyl-[acp]. (3R)-3-Hydroxydecanoyl-[acyl-carrier protein] <=> trans-Dec-2-enoyl-[acp] + H2O (R04535, EC 4.2.1.59). Catalysed by 3-hydroxyacyl-[acyl-carrier-protein] dehydratase: fabA, PPSQR21_046910.
16. trans-Dec-2-enoyl-[acp] => Decanoyl-[acp]. Decanoyl-[acp] + NAD+ <=> trans-Dec-2-enoyl-[acp] + NADH + H+ (R04961, EC 1.3.1.9). Catalysed by enoyl-[acyl-carrier protein] reductase I: fabI; enoyl-[acyl-carrier protein] reductase / trans-2-enoyl-CoA reductase (NAD+): PPSQR21_017360, PPSQR21_037240; enoyl-[acyl-carrier protein] reductase II: PPSQR21_005170. Alternatively: Decanoyl-[acp] + NADP+ <=> trans-Dec-2-enoyl-[acp] + NADPH + H+ (R04962, EC 1.3.1.10). Catalysed by enoyl-[acyl-carrier protein] reductase I: fabI.
17. Decanoyl-[acp] + Malonyl-[acyl-carrier protein] => 3-Oxododecanoyl-[acp]. Decanoyl-[acp] + Malonyl-[acyl-carrier protein] <=> 3-Oxododecanoyl-[acp] + CO2 + Acyl-carrier protein (R04963, EC 2.3.1.179). Catalysed by 3-oxoacyl-[acyl-carrier-protein] synthase II: fabB, PPSQR21_018270, PPSQR21_019290, PPSQR21_031820.
18. 3-Oxododecanoyl-[acp] => (3R)-3-Hydroxydodecanoyl-[acyl-carrier protein]. (3R)-3-Hydroxydodecanoyl-[acyl-carrier protein] + NADP+ <=> 3-Oxododecanoyl-[acp] + NADPH + H+ (R04964, EC 1.1.1.100). Catalysed by 3-oxoacyl-[acyl-carrier protein] reductase: PPSQR21_009050, PPSQR21_019270, PPSQR21_020340, PPSQR21_026490, PPSQR21_041450, PPSQR21_050240, PPSQR21_050280.
19. (3R)-3-Hydroxydodecanoyl-[acyl-carrier protein] => trans-Dodec-2-enoyl-[acp]. (3R)-3-Hydroxydodecanoyl-[acyl-carrier protein] <=> trans-Dodec-2-enoyl-[acp] + H2O (R04965, EC 4.2.1.59). Catalysed by 3-hydroxyacyl-[acyl-carrier-protein] dehydratase: fabA, PPSQR21_046910.
20. trans-Dodec-2-enoyl-[acp] => Dodecanoyl-[acyl-carrier protein]. Dodecanoyl-[acyl-carrier protein] + NAD+ <=> trans-Dodec-2-enoyl-[acp] + NADH + H+ (R04724, EC 1.3.1.9). Catalysed by enoyl-[acyl-carrier protein] reductase I: fabI; enoyl-[acyl-carrier protein] reductase / trans-2-enoyl-CoA reductase (NAD+): PPSQR21_017360, PPSQR21_037240; enoyl-[acyl-carrier protein] reductase II: PPSQR21_005170. Alternatively: Dodecanoyl-[acyl-carrier protein] + NADP+ <=> trans-Dodec-2-enoyl-[acp] + NADPH + H+ (R04725, EC 1.3.1.10). Catalysed by enoyl-[acyl-carrier protein] reductase I: fabI.
21. Dodecanoyl-[acyl-carrier protein] + Malonyl-[acyl-carrier protein] => 3-Oxotetradecanoyl-[acp]. Dodecanoyl-[acyl-carrier protein] + Malonyl-[acyl-carrier protein] <=> 3-Oxotetradecanoyl-[acp] + CO2 + Acyl-carrier protein (R04726, EC 2.3.1.179). Catalysed by 3-oxoacyl-[acyl-carrier-protein] synthase II: fabB, PPSQR21_018270, PPSQR21_019290, PPSQR21_031820.
22. 3-Oxotetradecanoyl-[acp] => (3R)-3-Hydroxytetradecanoyl-[acyl-carrier protein]. (3R)-3-Hydroxytetradecanoyl-[acyl-carrier protein] + NADP+ <=> 3-Oxotetradecanoyl-[acp] + NADPH + H+ (R04566, EC 1.1.1.100). Catalysed by 3-oxoacyl-[acyl-carrier protein] reductase: PPSQR21_009050, PPSQR21_019270, PPSQR21_020340, PPSQR21_026490, PPSQR21_041450, PPSQR21_050240, PPSQR21_050280.
23. (3R)-3-Hydroxytetradecanoyl-[acyl-carrier protein] => trans-Tetradec-2-enoyl-[acp]. (3R)-3-Hydroxytetradecanoyl-[acyl-carrier protein] <=> trans-Tetradec-2-enoyl-[acp] + H2O (R04568, EC 4.2.1.59). Catalysed by 3-hydroxyacyl-[acyl-carrier-protein] dehydratase: fabA, PPSQR21_046910.
24. trans-Tetradec-2-enoyl-[acp] => Tetradecanoyl-[acp]. Tetradecanoyl-[acp] + NAD+ <=> trans-Tetradec-2-enoyl-[acp] + NADH + H+ (R04966, EC 1.3.1.9). Catalysed by enoyl-[acyl-carrier protein] reductase I: fabI; enoyl-[acyl-carrier protein] reductase / trans-2-enoyl-CoA reductase (NAD+): PPSQR21_017360, PPSQR21_037240; enoyl-[acyl-carrier protein] reductase II: PPSQR21_005170. Alternatively: Tetradecanoyl-[acp] + NADP+ <=> trans-Tetradec-2-enoyl-[acp] + NADPH + H+ (R04967, EC 1.3.1.10). Catalysed by enoyl-[acyl-carrier protein] reductase I: fabI.
25. Tetradecanoyl-[acp] + Malonyl-[acyl-carrier protein] => 3-Oxohexadecanoyl-[acp]. Tetradecanoyl-[acp] + Malonyl-[acyl-carrier protein] <=> 3-Oxohexadecanoyl-[acp] + CO2 + Acyl-carrier protein (R04968, EC 2.3.1.179). Catalysed by 3-oxoacyl-[acyl-carrier-protein] synthase II: fabB, PPSQR21_018270, PPSQR21_019290, PPSQR21_031820.
26. 3-Oxohexadecanoyl-[acp] => (3R)-3-Hydroxypalmitoyl-[acyl-carrier protein]. (3R)-3-Hydroxypalmitoyl-[acyl-carrier protein] + NADP+ <=> 3-Oxohexadecanoyl-[acp] + NADPH + H+ (R04543, EC 1.1.1.100). Catalysed by 3-oxoacyl-[acyl-carrier protein] reductase: PPSQR21_009050, PPSQR21_019270, PPSQR21_020340, PPSQR21_026490, PPSQR21_041450, PPSQR21_050240, PPSQR21_050280.
27. (3R)-3-Hydroxypalmitoyl-[acyl-carrier protein] => trans-Hexadec-2-enoyl-[acp]. (3R)-3-Hydroxypalmitoyl-[acyl-carrier protein] <=> trans-Hexadec-2-enoyl-[acp] + H2O (R04544, EC 4.2.1.59). Catalysed by 3-hydroxyacyl-[acyl-carrier-protein] dehydratase: fabA, PPSQR21_046910.
28. trans-Hexadec-2-enoyl-[acp] => Hexadecanoyl-[acp]. Hexadecanoyl-[acp] + NAD+ <=> trans-Hexadec-2-enoyl-[acp] + NADH + H+ (R04969, EC 1.3.1.9). Catalysed by enoyl-[acyl-carrier protein] reductase I: fabI; enoyl-[acyl-carrier protein] reductase / trans-2-enoyl-CoA reductase (NAD+): PPSQR21_017360, PPSQR21_037240; enoyl-[acyl-carrier protein] reductase II: PPSQR21_005170. Alternatively: Hexadecanoyl-[acp] + NADP+ <=> trans-Hexadec-2-enoyl-[acp] + NADPH + H+ (R04970, EC 1.3.1.10). Catalysed by enoyl-[acyl-carrier protein] reductase I: fabI.

Reaction sequence 2 (genes listed for only part of it):
1. Acetyl-CoA => Malonyl-CoA. ATP + Acetyl-CoA + HCO3- <=> ADP + Orthophosphate + Malonyl-CoA (R00742, EC 6.4.1.2). Catalysed by acetyl-CoA carboxylase, biotin carboxylase subunit: PPSQR21_030040; acetyl-CoA carboxylase carboxyl transferase subunit alpha: accA (PPSQR21_016630); acetyl-CoA carboxylase carboxyl transferase subunit beta: accD (PPSQR21_016620); acetyl-CoA carboxylase biotin carboxyl carrier protein: accB (PPSQR21_030050).
2. Malonyl-CoA => Malonyl-[acyl-carrier protein]. Malonyl-CoA + Acyl-carrier protein <=> CoA + Malonyl-[acyl-carrier protein] (R01626, EC 2.3.1.39). Catalysed by [acyl-carrier-protein] S-malonyltransferase: fabD (PPSQR21_009710), PPSQR21_011660, PPSQR21_019260.
3. From the substrate of step 1: Acetyl-CoA => Acetyl-[acyl-carrier protein]. Reaction R01624. No gene is listed for this step.
4. Acetyl-[acyl-carrier protein] + Malonyl-[acyl-carrier protein] => Acetoacetyl-[acp]. Reaction R04355 (fabB, PPSQR21_018270, PPSQR21_019290, PPSQR21_031820), as in step 1 of reaction sequence 1.
Alternative to steps 3-4: Acetyl-CoA + Malonyl-[acyl-carrier protein] => Acetoacetyl-[acp]. Acetyl-CoA + Malonyl-[acyl-carrier protein] <=> Acetoacetyl-[acp] + CoA + CO2 (R10707, EC 2.3.1.180). Catalysed by 3-oxoacyl-[acyl-carrier-protein] synthase III: fabH (PPSQR21_008150), PPSQR21_019250, PPSQR21_032990.

Further reactions:
3-Oxohexanoyl-CoA <=> Butanoyl-CoA + Acetyl-CoA. Acetyl-CoA + Butanoyl-CoA <=> CoA + 3-Oxohexanoyl-CoA (R01177, EC 2.3.1.9). Catalysed by acetyl-CoA C-acetyltransferase: paaJ (PPSQR21_012360).
Acetoacetyl-CoA <=> Acetyl-CoA. 2 Acetyl-CoA <=> CoA + Acetoacetyl-CoA (R00238, EC 2.3.1.9). Catalysed by acetyl-CoA C-acetyltransferase: paaJ.
Hexadecanoic acid => Palmitoyl-CoA. ATP + Hexadecanoic acid + CoA <=> AMP + Palmitoyl-CoA + Diphosphate (R01280, EC 6.2.1.3). Catalysed by long-chain-fatty-acid---CoA ligase: caiC (PPSQR21_000780).
Hexadecanoyl-[acp] => 3-Oxostearoyl-[acp]. Hexadecanoyl-[acp] + Malonyl-[acyl-carrier protein] <=> 3-Oxostearoyl-[acp] + Acyl-carrier protein + CO2 (R07762, EC 2.3.1.179). Catalysed by 3-oxoacyl-[acyl-carrier-protein] synthase II: fabB, PPSQR21_018270, PPSQR21_019290, PPSQR21_031820.
3-Oxostearoyl-[acp] => (3R)-3-Hydroxyoctadecanoyl-[acyl-carrier protein]. 3-Oxostearoyl-[acp] + NADPH + H+ <=> (3R)-3-Hydroxyoctadecanoyl-[acyl-carrier protein] + NADP+ (R07763, EC 1.1.1.100). Catalysed by 3-oxoacyl-[acyl-carrier protein] reductase: PPSQR21_009050, PPSQR21_019270, PPSQR21_020340, PPSQR21_026490, PPSQR21_041450, PPSQR21_050240, PPSQR21_050280.
(3R)-3-Hydroxyoctadecanoyl-[acyl-carrier protein] => (2E)-Octadecenoyl-[acp]. (3R)-3-Hydroxyoctadecanoyl-[acyl-carrier protein] <=> (2E)-Octadecenoyl-[acp] + H2O (R07764, EC 2.3.1.-, 4.2.1.-). Catalysed by 3-hydroxyacyl-[acyl-carrier-protein] dehydratase: fabA, PPSQR21_046910.
(2E)-Octadecenoyl-[acp] => Octadecanoyl-[acyl-carrier protein]. (2E)-Octadecenoyl-[acp] + NADH + H+ <=> Octadecanoyl-[acyl-carrier protein] + NAD+ (R07765, EC 1.3.1.9). Catalysed by enoyl-[acyl-carrier protein] reductase I: fabI; enoyl-[acyl-carrier protein] reductase II: PPSQR21_005170.

This pathway is Fatty acid metabolism - Paenibacillus polymyxa SQR-21.
KEGG pathway ppq01212
Class: Pathway map

Modules complete in this genome:
beta-Oxidation, acyl-CoA synthesis (M00086)
Fatty acid biosynthesis, initiation (M00082)
Fatty acid biosynthesis, elongation (M00083)
